One subsystem of SRR9205809.asm1 (Gibbons-Lab/2021_microbiome_course_data), a genome-scale metabolic model of an organism or community that the file does not name: 31 reactions and 20 genes.
The model file names no subsystems; reactions are grouped by the subsystem or pathway that their identifiers have in BiGG, VMH, KEGG or MetaCyc, so a group may be only a fragment of its pathway.

1. 2-Acetolactate methylmutase
   (S)-2-Acetolactate → 2-Oxo-3-hydroxyisovalerate  (cytosol)
   Genes: k141_24_34

2. (R)-2,3-Dihydroxy-3-methylbutanoate:NADP+ oxidoreductase
   (R)-2,3-Dihydroxy-3-methylbutanoate + NADP+ ⇌ 2-Oxo-3-hydroxyisovalerate + H+ + NADPH  (cytosol)
   Genes: k141_24_34

3. 2 methylbutanal dehydrogenase acid forming
   2 methylbutyraldehyde + H2O + NAD+ ⇌ 2 methyl butanoic acid + 2 H+ + NADH  (cytosol)

4. Acetolactate synthase, EC 2.2.1.6
   (S)-2-Acetolactate + Thiamine diphosphate ⇌ Hydroxy ethyl Thiamin diphosphate + Pyruvate  (cytosol)
   Genes: k141_24_32

5. O3-Acetyl-L-serine acetate-lyase (adding hydrogen sulfide)
   O-Acetyl-L-serine + Reduced thioredoxin + Thiosulfate → Acetate + L-Cysteine + Sulfite + Oxidized thioredoxin + H+  (cytosol)
   Genes: k141_49_103

6. L-alanine dehydrogenase, EC 1.4.1.1
   L-Alanine + H2O + NAD+ → H+ + NADH + Ammonium + Pyruvate  (cytosol)
   Genes: k141_36_24

7. Aspartate-semialdehyde dehydrogenase
   4-Phospho-L-aspartate + NADPH + H+ ⇌ L-Aspartate 4-semialdehyde + NADP+ + Phosphate  (cytosol)
   Genes: k141_48_193

8. Carboxyspermidine dehydrogenase, EC 1.5.1.43
   L-Aspartate 4-semialdehyde + H+ + NADPH + Putrescine → Carboxyspermidine + H2O + NADP+  (cytosol)
   Genes: k141_52_8

9. Carboxynorspermidine decarboxylase, EC 4.1.1.96
   Carboxyspermidine + H+ → CO2 + Spermidine  (cytosol)
   Genes: k141_52_10

10. Carbamoyl-phosphate synthase (glutamine-hydrolysing)
   2 ATP + L-Glutamine + H2O + Bicarbonate → 2 ADP + Carbamoyl phosphate + L-Glutamate + 2 H+ + Phosphate  (cytosol)
   Genes: k141_49_182 and k141_49_183

11. Chorismate synthase
   5-O-(1-Carboxyvinyl)-3-phosphoshikimate → Chorismate + Phosphate  (cytosol)
   Genes: k141_8_17

12. Homocitrate synthase
   Acetyl-CoA + 2-Oxoglutarate + H2O + 2 H+ → CoA + 2 Hydroxybutane 1 2 4 tricarboxylate C7H7O7  (cytosol)
   Genes: k141_24_24

13. Homoserine kinase
   ATP + L-Homoserine → ADP + O-Phospho-L-homoserine + H+  (cytosol)
   Genes: k141_24_30

14. 3-isopropylmalate dehydrogenase
   3-Carboxy-2-hydroxy-4-methylpentanoate + NAD+ → (2S)-2-isopropyl-3-oxosuccinate + H+ + NADH  (cytosol)
   Genes: k141_24_28

15. (2S)-2-isopropyl-3-oxosuccinate decarboxylation (spontaneous)
   (2S)-2-isopropyl-3-oxosuccinate + H+ → 4-Methyl-2-oxopentanoate + CO2  (cytosol)

16. L-Aspartate 2-oxoglutarate aminotransferase
   L-Arogenate + Oxaloacetate ⇌ L-Aspartate + Prephenate + H+  (cytosol)
   Genes: k141_27_30

17. Argininosuccinate synthase, reversible
   L-Aspartate + ATP + L-Citrulline → AMP + N(omega)-(L-Arginino)succinate + Diphosphate + H+  (cytosol)
   Genes: k141_65_211

18. L-Histidinol NAD oxidoreductase
   L-Histidinol + NAD+ → H+ + L-Histidinal + NADH  (cytosol)
   Genes: k141_27_29

19. L-Histidinal NAD oxidoreductase
   H2O + L-Histidinal + NAD+ → 2 H+ + L-Histidine + NADH  (cytosol)
   Genes: k141_27_29

20. Ornithine cyclodeaminase
   Ornithine → Ammonium + L-Proline  (cytosol)
   Genes: k141_65_202

21. Pyridoxal-5-phosphate synthase
   Glyceraldehyde 3-phosphate + L-Glutamine + D-Ribulose 5-phosphate → L-Glutamate + 3 H2O + H+ + Phosphate + Pyridoxal 5'-phosphate  (cytosol)

22. Phosphoribosyl-ATP pyrophosphatase
   H2O + 1-(5-Phosphoribosyl)-ATP → Diphosphate + 1-(5-Phosphoribosyl)-AMP + H+  (cytosol)
   Genes: k141_27_35

23. 2 oxobutanoyl coa phosphotransacetylation
   2-Methylbutanoyl-CoA + Phosphate → 2 methylbutanoyl p + CoA  (cytosol)

24. 2 methylbutanoyl p acyl kinase
   2 methylbutanoyl p + ADP → 2 methyl butanoic acid + ATP  (cytosol)
   Genes: k141_8_61

25. Isovaleryl coa phosphotransacetylation
   Isovaleryl-CoA + Phosphate → CoA + Isovaleryl phosphate  (cytosol)

26. Isovaleryl p acyl kinase
   ADP + Isovaleryl phosphate → 3 methylbutanoic acid + ATP  (cytosol)
   Genes: k141_8_61

27. Isobutyryl phosphotransacetylase
   Isobutyryl-CoA + Phosphate → CoA + Isobutyryl phosphate  (cytosol)

28. Isobutyryl p acyl kinase
   ADP + Isobutyryl phosphate → 2 methylpropanoic acid + ATP  (cytosol)
   Genes: k141_8_61

29. 2 methylpropanoic acid transport H symport
   2 methylpropanoic acid [cytosol] + H+ [cytosol] ⇌ 2 methylpropanoic acid [extracellular space] + H+ [extracellular space]

30. Phospho-threonine phosphatase
   H2O + L-Threonine O-3-phosphate ⇌ Phosphate + L-Threonine  (cytosol)

31. Shikimate kinase
   ATP + Shikimate → ADP + Shikimate 5-phosphate + H+  (cytosol)
   Genes: k141_27_174

Genes: k141_24_34, k141_8_61, k141_24_32, k141_49_103, k141_36_24, k141_65_211, k141_48_193, k141_49_182, k141_49_183, k141_8_17, k141_52_10, k141_52_8, k141_24_24, k141_24_30, k141_24_28, k141_27_30, k141_27_29, k141_65_202, k141_27_35, k141_27_174

Subsystem: Amino Acid Metabolism